Path2Models BMID000000141430: beta-Alanine metabolism
Organism: Natronomonas pharaonis (strain ATCC 35678 / DSM 2160)
5 reactions and 14 genes.
The model assigns no subsystems; reactions are grouped by the KEGG pathway of their KEGG reaction, so a group may be only a fragment of its pathway. Arrows are two-way because the pipeline did not curate directions.

reaction | equation | compartment | EC | gene rule | PMID
4-aminobutanal:NAD+ 1-oxidoreductase | H2O + 4-ammoniobutanal + NAD(+) <=> 2 H(+) + NADH(2-) + 4-aminobutanoate | intracellular | 1.2.1.-, 1.2.1.19, 1.2.1.3 | NP_RS07465 | -
3-aminopropanal:NAD+ oxidoreductase | H2O + 3-ammoniopropanal + NAD(+) <=> 2 H(+) + NADH(2-) + beta-alanine zwitterion | intracellular | 1.2.1.-, 1.2.1.19, 1.2.1.3, 1.2.1.5, 1.2.1.8 | NP_RS07465 | -
beta-alanine:2-oxoglutarate aminotransferase | 3-oxopropanoate + L-glutamate <=> beta-alanine zwitterion + 2-oxoglutarate | intracellular | 2.6.1.19, 2.6.1.55 | NP_RS13635 or MetaCyc_GJX0_2814_MONOMER | -
L-Alanine:3-oxopropanoate aminotransferase | 3-oxopropanoate + L-alanine zwitterion <=> beta-alanine zwitterion + pyruvate | intracellular | 2.6.1.18 | NP_RS13635 | -
Propanoyl-CoA:(acceptor) 2,3-oxidoreductase | H(+) + propionyl-CoA(4-) + FAD <=> H(+) + FADH2 + acryloyl-CoA(4-) | intracellular | 1.3.8.7, 1.3.99.3 | NP_RS03985 or NP_RS04365 or NP_RS04645 or NP_RS06475 or NP_RS07255 or NP_RS07425 or NP_RS08555 or NP_RS10015 or NP_RS10430 or NP_RS10530 or NP_RS13615 | -